De Novo Triacylglycerol Biosynthesis TG(14:1(9Z)/22:5(7Z,10Z,13Z,16Z,19Z)/22:5(4Z,7Z,10Z,13Z,16Z)) (SMP0021153, PW022028)

Organism: Homo sapiens
Category: Metabolite Pathway / Metabolic

Description
A triglyceride (TG, triacylglycerol, TAG, or triacylglyceride) is an ester derived from glycerol and three fatty acids. Triglycerides are the main constituents of body fat in humans and other animals, as well as vegetable fat. They are also present in the blood to enable the bidirectional transference of adipose fat and blood glucose from the liver, and are a major component of human skin oils. (Wikipedia) De novo biosynthesis of triglycerides is also known as the phosphatidic acid pathway, and it is mainly associated with the liver and adipose tissue. All membrane-localized enzymes are coloured dark green in the image. First, dihydroxyacetone phosphate (or glycerone phosphate) from glycolysis is used by the cytosolic enzyme glycerol-3-phosphate dehydrogenase [NAD(+)] to synthesize sn-glycerol 3-phosphate. Second, the mitochondrial outer membrane enzyme glycerol-3-phosphate acyltransferase esterifies an acyl-group to the sn-1 position of sn-glycerol 3-phosphate to form 1-acyl-sn-glycerol 3-phosphate (lysophosphatidic acid or LPA). The next three steps are localized to the endoplasmic reticulum membrane. The enzyme 1-acyl-sn-glycerol-3-phosphate acyltransferase converts LPA into phosphatidic acid (1,2-diacyl-sn-glycerol 3-phosphate) by esterifying an acyl-group to the sn-2 position of the glycerol backbone. Next, magnesium-dependent phosphatidate phosphatase catalyzes the conversion of phosphatidic acid into diacylglycerol. Last, the enzyme diacylglycerol O-acyltransferase synthesizes triacylglycerol from diacylglycerol and a fatty acyl-CoA.

Reactions
1. NADH + Dihydroxyacetone phosphate + Hydrogen Ion => NAD + Glycerol 3-phosphate; catalyst: Glycerol-3-phosphate dehydrogenase [NAD(+)], cytoplasmic (GPD1)
2. Myristoleoyl-CoA + Glycerol 3-phosphate => Coenzyme A + LPA(14:1(9Z)/0:0); catalyst: Glycerol-3-phosphate acyltransferase 1, mitochondrial (GPAM)
3. Clupanodonoyl-CoA + LPA(14:1(9Z)/0:0) => Coenzyme A + PA(14:1(9Z)/22:5(7Z,10Z,13Z,16Z,19Z)); catalyst: 1-acyl-sn-glycerol-3-phosphate acyltransferase alpha (AGPAT1)
4. Water + PA(14:1(9Z)/22:5(7Z,10Z,13Z,16Z,19Z)) => DG(14:1(9Z)/22:5(7Z,10Z,13Z,16Z,19Z)/0:0) + Phosphate; catalyst: Phosphatidate phosphatase LPIN1 (LPIN1)
5. DG(14:1(9Z)/22:5(7Z,10Z,13Z,16Z,19Z)/0:0) + Osbondoyl-CoA => Coenzyme A + TG(14:1(9Z)/22:5(7Z,10Z,13Z,16Z,19Z)/22:5(4Z,7Z,10Z,13Z,16Z)); catalyst: Diacylglycerol O-acyltransferase 1 (DGAT1)

Linked pathways
Glycolysis via Dihydroxyacetone phosphate

Proteins
Glycerol-3-phosphate acyltransferase 1, mitochondrial (GPAM, Q9HCL2); Glycerol-3-phosphate dehydrogenase [NAD(+)], cytoplasmic (GPD1, P21695); 1-acyl-sn-glycerol-3-phosphate acyltransferase alpha (AGPAT1, Q99943); Diacylglycerol O-acyltransferase 1 (DGAT1, O75907); Phosphatidate phosphatase LPIN1 (LPIN1, Q14693)

Metabolites
Clupanodonoyl-CoA; Coenzyme A; DG(14:1(9Z)/22:5(7Z,10Z,13Z,16Z,19Z)/0:0); Dihydroxyacetone phosphate; Glycerol 3-phosphate; Hydrogen Ion; LPA(14:1(9Z)/0:0); Myristoleoyl-CoA; NAD; NADH; Osbondoyl-CoA; PA(14:1(9Z)/22:5(7Z,10Z,13Z,16Z,19Z)); Phosphate; TG(14:1(9Z)/22:5(7Z,10Z,13Z,16Z,19Z)/22:5(4Z,7Z,10Z,13Z,16Z)); Water

References
PMID 18238778, PMID 21873652, PMID 16214399, PMID 8944226, PMID 24549054, PMID 7772607, PMID 14702039, PMID 17974005